2-Acyl-sn-glycero-3-phosphoglycerol (N-C16:0) metabolism (SMP0692175)

Organism: Bacteroides fluxus YIT 12057
Category: Metabolite Pathway / Metabolic
Propagated by homology from SMP0653536

Summary:
The metabolism of 1-Acyl-sn-glycero-3-phosphoethanolamine compounds represents a tightly coordinated sequence of biosynthetic and degradative processes that connect lipid metabolism with central carbon pathways such as glycolysis. The pathway typically begins with the formation of glycerol 3-phosphate, generated through the NADPH-dependent reduction of dihydroxyacetone phosphate (DHAP) by glycerol-3-phosphate dehydrogenase, linking the lipid pathway to glycolytic intermediates. This glycerol 3-phosphate then serves as a foundational scaffold for phospholipid biosynthesis. In the first acylation step, glycerol-3-phosphate acyltransferase transfers an acyl group from a corresponding acyl-CoA (such as lauroyl-, myristoyl-, or palmitoyl-CoA) to the sn-1 position, producing a lysophosphatidic acid (LysoPA) species. A second acyl chain, typically unsaturated, is added at the sn-2 position by 1-acylglycerol-3-phosphate O-acyltransferase, forming a fully acylated phosphatidic acid (PA). This PA is then activated by CDP-diglyceride synthetase using cytidine triphosphate (CTP) to yield CDP-diacylglycerol (CDP-DG), a key intermediate in the biosynthesis of phospholipids. Through the action of phosphatidylserine synthase, L-serine is incorporated to form phosphatidylserine (PS), which is subsequently decarboxylated by phosphatidylserine decarboxylase to produce phosphatidylethanolamine (PE). This PE can then undergo N-acylation of its ethanolamine headgroup, catalyzed by phospholipase A1, which transfers an additional acyl group (often saturated) from an acyl-CoA to form 1-Acyl-sn-glycero-3-phosphoethanolamine (N-acyl-PE). At this point, the N-acyl-PE molecule may function as a membrane-associated signaling or structural lipid. However, it can also be routed back into central metabolism. Glycerophosphoryl diester phosphodiesterase hydrolyzes the compound to yield 1-acyl-sn-glycerol 3-phosphate, ethanolamine, and a proton. The liberated ethanolamine is further catabolized by ethanolamine ammonia-lyase, which converts it into acetaldehyde and ammonia. Acetaldehyde is then oxidized by acetaldehyde dehydrogenase in the presence of NAD⁺ and Coenzyme A to form acetyl-CoA, a core metabolic intermediate that feeds directly into the TCA cycle or glycolysis via the acetyl-CoA.